A KEGG organism pathway
Organism: Gallibacterium salpingitidis (Prokaryotes > Bacteria > other Gammaproteobacteria > Gallibacterium)
The steps and any description are KEGG's general ones. This genome's genes are matched to them by orthology.

## Reaction sequence 1 (genes listed for only part of it)
Step 1: Sulfate => Adenylyl sulfate. ATP + Sulfate <=> Diphosphate + Adenylyl sulfate (R00529, EC 2.7.7.4). Catalysed by sulfate adenylyltransferase subunit 1: NYR30_12540; sulfate adenylyltransferase subunit 2: cysD (NYR30_12545).
Step 2: Adenylyl sulfate => 3'-Phosphoadenylyl sulfate. Reaction R00509. No gene is listed for this step.
Step 3: 3'-Phosphoadenylyl sulfate => Sulfite. Thioredoxin + 3'-Phosphoadenylyl sulfate <=> Thioredoxin disulfide + Sulfite + Adenosine 3',5'-bisphosphate (R02021, EC 1.8.4.8). Catalysed by phosphoadenosine phosphosulfate reductase: NYR30_12550.
Step 4: Sulfite => Hydrogen sulfide. Hydrogen sulfide + 3 NADP+ + 3 H2O <=> Sulfite + 3 NADPH + 3 H+ (R00858, EC 1.8.1.2). Catalysed by sulfite reductase (NADPH) flavoprotein alpha-component: cysJ (NYR30_12535); sulfite reductase (NADPH) hemoprotein beta-component: cysI (NYR30_12530).

## Further reactions
* Hydrogen sulfide => L-Cysteine. O-Acetyl-L-serine + Hydrogen sulfide <=> L-Cysteine + Acetate (R00897, EC 2.5.1.47). Catalysed by cysteine synthase: cysK (NYR30_08965).
* Links Tetrathionate and Thiosulfate. Tetrathionate + 2 e- <=> 2 Thiosulfate (R10150). Catalysed by tetrathionate reductase subunit A: NYR30_12500; tetrathionate reductase subunit B: ttrB (NYR30_12510); tetrathionate reductase subunit C: nrfD (NYR30_12505).

This pathway is Sulfur cycle - Gallibacterium salpingitidis.
KEGG pathway gss01320
Class: Pathway map

## Modules complete in this genome
* Cysteine biosynthesis, serine => cysteine (M00021)
